# De Novo Triacylglycerol Biosynthesis TG(20:0/i-19:0/a-13:0) (SMP0034285, PW035187)

Organism: Homo sapiens
Category: Metabolite Pathway / Metabolic

## Reactions and transport
1. NADH + Dihydroxyacetone phosphate + Hydrogen Ion => NAD + Glycerol 3-phosphate; catalyst: Glycerol-3-phosphate dehydrogenase [NAD(+)], cytoplasmic (GPD1)
2. Eicosanoyl-CoA + Glycerol 3-phosphate => Coenzyme A + LPA(20:0/0:0); catalyst: Glycerol-3-phosphate acyltransferase 1, mitochondrial (GPAM)
3. LPA(20:0/0:0) + Isononadecanoyl-CoA => Coenzyme A + PA(20:0/i-19:0); catalyst: 1-acyl-sn-glycerol-3-phosphate acyltransferase alpha (AGPAT1)
4. PA(20:0/i-19:0) + Water => Phosphate + DG(20:0/i-19:0/0:0); catalyst: Phosphatidate phosphatase LPIN1 (LPIN1)
5. Anteisotridecanoyl-CoA + DG(20:0/i-19:0/0:0) => Coenzyme A + TG(20:0/i-19:0/a-13:0); catalyst: Diacylglycerol O-acyltransferase 1 (DGAT1)

## Linked pathways
Glycolysis via Dihydroxyacetone phosphate

## Proteins
Glycerol-3-phosphate acyltransferase 1, mitochondrial (GPAM, Q9HCL2); Glycerol-3-phosphate dehydrogenase [NAD(+)], cytoplasmic (GPD1, P21695); 1-acyl-sn-glycerol-3-phosphate acyltransferase alpha (AGPAT1, Q99943); Diacylglycerol O-acyltransferase 1 (DGAT1, O75907); Phosphatidate phosphatase LPIN1 (LPIN1, Q14693)

## Metabolites
Anteisotridecanoyl-CoA; Coenzyme A; DG(20:0/i-19:0/0:0); Dihydroxyacetone phosphate; Eicosanoyl-CoA; Glycerol 3-phosphate; Hydrogen Ion; Isononadecanoyl-CoA; LPA(20:0/0:0); NAD; NADH; PA(20:0/i-19:0); Phosphate; TG(20:0/i-19:0/a-13:0); Water

## Description
A triglyceride (TG, triacylglycerol, TAG, or triacylglyceride) is an ester derived from glycerol and three fatty acids. Triglycerides are the main constituents of body fat in humans and other animals, as well as vegetable fat. They are also present in the blood to enable the bidirectional transference of adipose fat and blood glucose from the liver, and are a major component of human skin oils. (Wikipedia) De novo biosynthesis of triglycerides is also known as the phosphatidic acid pathway, and it is mainly associated with the liver and adipose tissue. All membrane-localized enzymes are coloured dark green in the image. First, dihydroxyacetone phosphate (or glycerone phosphate) from glycolysis is used by the cytosolic enzyme glycerol-3-phosphate dehydrogenase [NAD(+)] to synthesize sn-glycerol 3-phosphate. Second, the mitochondrial outer membrane enzyme glycerol-3-phosphate acyltransferase esterifies an acyl-group to the sn-1 position of sn-glycerol 3-phosphate to form 1-acyl-sn-glycerol 3-phosphate (lysophosphatidic acid or LPA). The next three steps are localized to the endoplasmic reticulum membrane. The enzyme 1-acyl-sn-glycerol-3-phosphate acyltransferase converts LPA into phosphatidic acid (1,2-diacyl-sn-glycerol 3-phosphate) by esterifying an acyl-group to the sn-2 position of the glycerol backbone. Next, magnesium-dependent phosphatidate phosphatase catalyzes the conversion of phosphatidic acid into diacylglycerol. Last, the enzyme diacylglycerol O-acyltransferase synthesizes triacylglycerol from diacylglycerol and a fatty acyl-CoA.

## References
PMID 18238778, PMID 21873652, PMID 16214399, PMID 8944226, PMID 24549054, PMID 7772607, PMID 14702039, PMID 17974005